Organism: Escherichia coli
Category: Metabolite Pathway / Metabolic

Description:
Phospholipids are membrane components in E. coli. The major phospholipids of E. coli are phosphatidylethanolamine, phosphatidylglycerol, and cardiolipin. All phospholipids contain sn-glycerol-3-phosphate esterified with fatty acids at the sn-1 and sn-2 positions. The reaction starts from a glycerone phosphate (dihydroxyacetone phosphate) produced in glycolysis. The glycerone phosphate is transformed into an sn-glycerol 3-phosphate (glycerol 3 phosphate) by NADPH-driven glycerol-3-phosphate dehydrogenase. sn-Glycerol 3-phosphate is transformed to a 1-acyl-sn-glycerol 3-phosphate (lysophosphatidic acid). This can be achieved by an sn-glycerol-3-phosphate acyltransferase that interacts either with a long-chain acyl-CoA or with an acyl-[acp]. The 1-acyl-sn-glycerol 3-phosphate is transformed into a 1,2-diacyl-sn-glycerol 3-phosphate (phosphatidic acid) through a 1-acylglycerol-3-phosphate O-acyltransferase. This compound is then converted into a CPD-diacylglycerol through a CTP phosphatidate cytididyltransferase. CPD-diacylglycerol can be transformed either into an L-1-phosphatidylserine or an L-1-phosphatidylglycerol-phosphate through a phosphatidylserine synthase or a phosphatidylglycerophosphate synthase, respectively. The L-1-phosphatidylserine transforms into L-1-phosphatidylethanolamine through a phosphatidylserine decarboxylase. On the other hand, L-1-phosphatidylglycerol-phosphate gets transformed into an L-1-phosphatidyl-glycerol through a phosphatidylglycerophosphatase. These 2 products combine to produce a cardiolipin and an ethanolamine. The L-1 phosphatidyl-glycerol can also interact with cardiolipin synthase resulting in a glycerol and a cardiolipin.

Steps:
1. Dihydroxyacetone phosphate + Hydrogen Ion + NADPH => NADP + Glycerol 3-phosphate; enzyme: glycerol-3-phosphate dehydrogenase (aerobic) (gpsA); EC 1.1.1.94
2. Acyl carrier protein (acpP) + Glycerol 3-phosphate => Acyl carrier protein (acpP) + LPA(18:1(9Z)/0:0); enzyme: Glycerol-3-phosphate acyltransferase (plsB)
3. LPA(18:1(9Z)/0:0) + Stearoyl-CoA => Coenzyme A + DG(19:1(9Z)/18:1(9Z)/0:0); enzyme: 1-acyl-sn-glycerol-3-phosphate acyltransferase (plsC)
4. Acyl carrier protein (acpP) + LPA(18:1(9Z)/0:0) => Acyl carrier protein (acpP) + DG(19:1(9Z)/18:1(9Z)/0:0); enzyme: 1-acyl-sn-glycerol-3-phosphate acyltransferase (plsC)
5. Octadecenoyl-CoA (N-C18:1CoA) + Glycerol 3-phosphate => Coenzyme A + LPA(18:1(9Z)/0:0); enzyme: Glycerol-3-phosphate acyltransferase (plsB)
6. DG(14:0/14:0/0:0) + Cytidine triphosphate + Hydrogen Ion => CDP-DG(14:0/14:0) + Pyrophosphate; enzyme: Phosphatidate cytidylyltransferase (cdsA)
7. CDP-DG(14:0/14:0) + L-Serine => Cytidine monophosphate + PS(14:0/14:0) + Hydrogen Ion; enzyme: CDP-diacylglycerol--serine O-phosphatidyltransferase (pssA); EC 2.7.8.8
8. PS(14:0/14:0) + Hydrogen Ion => Carbon dioxide + PE(14:0/14:0); enzyme: Phosphatidylserine decarboxylase proenzyme (psd); EC 4.1.1.65
9. PG(14:0(3-OH)/17:0cycw7c) + PE(14:0/14:0) => Ethanolamine + CL(14:0(3-OH)/17:0cycw7c/14:0/14:0); enzyme: cardiolipin synthase c (clsC)

Linked pathways:
glycolysis and pyruvate dehydrogenase (SMP00807)

Proteins:
1-acyl-sn-glycerol-3-phosphate acyltransferase (plsC, P26647); Glycerol-3-phosphate dehydrogenase [NAD(P)+] (gpsA, P0A6S7); CDP-diacylglycerol--serine O-phosphatidyltransferase (pssA, P23830); Acyl carrier protein (acpP, P0A6A8); Glycerol-3-phosphate acyltransferase (plsB, P0A7A7); cardiolipin synthase c (clsC, P75919); Phosphatidate cytidylyltransferase (cdsA, P0ABG1); Phosphatidylserine decarboxylase proenzyme (psd, P0A8K1)

Metabolites:
CDP-DG(14:0/14:0); CL(14:0(3-OH)/17:0cycw7c/14:0/14:0); Carbon dioxide; Coenzyme A; Cytidine monophosphate; Cytidine triphosphate; DG(14:0/14:0/0:0); DG(19:1(9Z)/18:1(9Z)/0:0); Dihydroxyacetone phosphate; Ethanolamine; Glycerol 3-phosphate; Hydrogen Ion; L-Serine; LPA(18:1(9Z)/0:0); NADP; NADPH; Octadecenoyl-CoA (N-C18:1CoA); PE(14:0/14:0); PG(14:0(3-OH)/17:0cycw7c); PS(14:0/14:0); Pyrophosphate; Stearoyl-CoA

References:
PMID 26443744, PMID 8041620, PMID 9278503, PMID 16738553, PMID 10074094, PMID 6251087, PMID 6997313, PMID 1557036, PMID 2995358, PMID 2002065, PMID 9205837, PMID 3042771, PMID 7610040, PMID 3003065, PMID 8195097, PMID 9097040, PMID 2846511, PMID 8940025

Pathway: Phospholipid Biosynthesis CL(14:0(3-OH)/17:0cycw7/14:0/14:0) (SMP0001956, PW001942)